One subsystem of SRR9205746.asm1 (Gibbons-Lab/2021_microbiome_course_data), a genome-scale metabolic model of an organism or community that the file does not name: 7 reactions and 5 genes.
The model file names no subsystems; reactions are grouped by the subsystem or pathway that their identifiers have in BiGG, VMH, KEGG or MetaCyc, so a group may be only a fragment of its pathway.

1. Dihydrodipicolinate reductase (NADH) reversible, EC 1.3.1.26
   2,3-Dihydrodipicolinate + H+ + NADH => NAD+ + 2,3,4,5-Tetrahydrodipicolinate  (cytosol)
   Genes: k141_60_21
   MetaNetX MNXR134417

2. L-2,3,4,5-tetrahydrodipicolinate N2-acetyltransferase, EC 2.3.1.-, 2.3.1.89
   Acetyl-CoA + H2O + 2,3,4,5-Tetrahydrodipicolinate <=> CoA + N-Acetyl-L-2-amino-6-oxopimelate  (cytosol)
   Genes: k141_128_3 or k141_195_66
   Rhea 13085, 13086; KEGG R04364; MetaNetX MNXR95864

3. E N-acetyl-L,L-diaminopimelate aminotransferase, EC 2.6.1.-
   L-Glutamate + N-Acetyl-L-2-amino-6-oxopimelate <=> 2-Oxoglutarate + N6-Acetyl-LL-2,6-diaminoheptanedioate  (cytosol)
   Genes: k141_301_119
   Rhea 25315, 25316; KEGG R04467; MetaNetX MNXR95434

4. AACT
   Acetyl-CoA + 2-Oxoglutarate + H2O + 2 H+ <=> CoA + 2 Hydroxybutane 1 2 4 tricarboxylate C7H7O7  (cytosol)
   Genes: k141_253_229

5. HCITI
   2 Hydroxybutane 1 2 4 tricarboxylate C7H7O7 <=> Homoisocitrate C7H7O7  (cytosol)

6. HICITD
   Homoisocitrate C7H7O7 + NAD+ <=> 2 Oxoadipate + CO2 + 3 H+ + NADH  (cytosol)
   Genes: k141_253_229

7. N-acetyl-L,L-diaminopimelate deacetylase, EC 3.5.1.47
   H2O + N6-Acetyl-LL-2,6-diaminoheptanedioate <=> LL-2,6-Diaminoheptanedioate + Acetate  (cytosol)
   Rhea 20405, 20406; KEGG R02733; MetaNetX MNXR97140

Genes: k141_253_229, k141_301_119, k141_60_21, k141_128_3, k141_195_66

Subsystem: Lysine biosynthesis